Terpenoid backbone biosynthesis in Staphylococcus aureus subsp. aureus T0131
Subsystem of 1006543.3 (emmamglass/PATHGENN), a genome-scale metabolic model of Staphylococcus aureus subsp. aureus T0131. It holds 12 reactions and 11 genes.
The model file names no subsystems; reactions are grouped by the subsystem or pathway that their identifiers have in BiGG, VMH, KEGG or MetaCyc, so a group may be only a fragment of its pathway.
Identifiers like sau:SA0453 are KEGG genes, often of other species, which seem to stand in for this genome's matching genes.

- 4--cytidine5-diphospho-2-C-methyl-D-erythritol + ATP <-> 2-phospho-4--cytidine5-diphospho-2-C-methyl-D-erythritol + ADP + H+ in the cytosol. Cdp-Me Kinase (EC 2.7.1.148), encoded by sau:SA0453.
- Mevalonic acid + 2 NAD + CoA <-> 2 NADH + 2 H+ + HMG-CoA in the cytosol. Hydroxymethylglutaryl-Coa Reductase (EC 1.1.1.88), encoded by sac:SACOL2560.
- 1-Hydroxy-2-methyl-2-butenyl 4-diphosphate + NADH + H+ -> H2O + NAD + DMAPP in the cytosol. (E)-4-hydroxy-3-methylbut-2-en-1-yl diphosphate reductase (EC 1.17.1.2), encoded by piv:NCTC13079_00754 or sth:STH1670.
- Isopentenyldiphosphate <-> DMAPP in the cytosol. Isopentenylpyrophosphate Isomerase (EC 5.3.3.2), encoded by sac:SACOL2341.
- Isopentenyldiphosphate + DMAPP -> PPi + H+ + Geranyldiphosphate in the cytosol. (2E,6E)-farnesyl diphosphate synthetase (EC 2.5.1.1), encoded by sac:SACOL1566.
- Geranyldiphosphate + Isopentenyldiphosphate -> PPi + H+ + Farnesyldiphosphate in the cytosol. (2E,6E)-farnesyl diphosphate synthase (EC 2.5.1.10), encoded by sac:SACOL1566.
- Isopentenyldiphosphate + Farnesyldiphosphate -> Geranylgeranyl diphosphate + PPi + H+ in the cytosol. Trans,Trans-Farnesyl-Diphosphate:Isopentenyl-Diphosphate Farnesyltranstransferase (EC 2.5.1.29), encoded by sac:SACOL1566.
- 4 Isopentenyldiphosphate + Farnesyldiphosphate -> all-trans-Heptaprenyl diphosphate + 4 PPi + 4 H+ in the cytosol. Heppp Synthase (EC 2.5.1.30), encoded by sau:SA1302 or sje:AAV35_14170.
- NADPH + H+ + 1-Hydroxy-2-methyl-2-butenyl 4-diphosphate -> H2O + NADP + Isopentenyldiphosphate in the cytosol. (E)-4-hydroxy-3-methylbut-2-en-1-yl diphosphate reductase (EC 1.17.1.2), encoded by piv:NCTC13079_00754 or sth:STH1670.
- trans,trans,cis-Geranylgeranyl diphosphate + 7 Isopentenyldiphosphate -> Bactoprenyl diphosphate + 7 PPi + 7 H+ in the cytosol. Di-Trans,Poly-Cis-Decaprenyl-Diphosphate:Isopentenyl-Diphosphate (EC 2.5.1.31), encoded by suk:SAA6008_01215.
- 5-phosphomevalonate + ATP + H+ <-> ADP + 5-diphosphomevalonate in the cytosol. Atp:(R)-5-Phosphomevalonate Phosphotransferase (EC 2.7.4.2), encoded by sau:SA0549.
- 5-diphosphomevalonate + ATP -> Isopentenyldiphosphate + ADP + Phosphate + CO2 in the cytosol. Atp:(R)-5-Diphosphomevalonate Carboxy-Lyase (Adding Atp; Isopentenyl-Diphosphate-Forming) (EC 4.1.1.33), encoded by sam:MW0546.